SRR9220417.asm1 (Gibbons-Lab/2021_microbiome_course_data): Pyrimidine catabolism
Organism: an organism or community that the file does not name
5 reactions and 4 genes.
The model file names no subsystems; reactions are grouped by the subsystem or pathway that their identifiers have in BiGG, VMH, KEGG or MetaCyc, so a group may be only a fragment of its pathway.

1. Dihydropyrimidinase (5,6-dihydrouracil) (DHPM1), EC 3.5.2.2
   5,6-dihydrouracil + H2O => N-Carbamoyl-beta-alanine + H+  (cytosol)
   Genes: k141_22_1
   Rhea 16121, 16122; KEGG R02269; MetaNetX MNXR97432

2. Dihydropyrimidinase (dihydrothymine) (DHPM2), EC 3.5.2.2
   5,6-Dihydrothymine + H2O => 3-Ureidoisobutyrate + H+  (cytosol)
   Genes: k141_22_1
   Rhea 37335, 37336; MetaNetX MNXR97433

3. Beta-ureidopropionase (D-3-amino-isobutanoate forming) (BUP2)
   3-Ureidoisobutyrate + H2O + 2 H+ => D-3-Amino-isobutanoate + CO2 + Ammonium  (cytosol)
   MetaNetX MNXR96346

4. Dihydrouracil dehydrogenase (NADP) (DURAD), EC 1.3.1.2
   5,6-dihydrouracil + NADP+ <=> H+ + NADPH + Uracil  (cytosol)
   Genes: k141_20_12 or k141_81_3 or k141_90_23
   Rhea 18093, 18094; KEGG R00978; MetaNetX MNXR97814

5. Dihydrothymin dehydrogenase (NADP) (DURAD2), EC 1.3.1.2
   5,6-Dihydrothymine + NADP+ <=> H+ + NADPH + Thymine  (cytosol)
   Genes: k141_20_12
   MetaNetX MNXR97815

Genes: k141_22_1, k141_20_12, k141_81_3, k141_90_23